# Carbon metabolism - Propionibacterium acidifaciens
KEGG pathway pacd01200
Organism: Propionibacterium acidifaciens (Prokaryotes > Bacteria > Actinomycetota > Propionibacterium)
Genes are placed on KEGG's reference pathway by orthology. The organism may not use every step.
Class: Pathway map

[Pentose phosphate pathway (Pentose phosphate cycle) (module M00004, complete in this genome)]
1. beta-D-Glucose 6-phosphate => D-Glucono-1,5-lactone 6-phosphate. beta-D-Glucose 6-phosphate + NADP+ <=> D-Glucono-1,5-lactone 6-phosphate + NADPH + H+ (R02736, EC 1.1.1.363, 1.1.1.49). Catalysed by glucose-6-phosphate 1-dehydrogenase: EGX94_10155. Alternatively: beta-D-Glucose 6-phosphate + NAD+ <=> D-Glucono-1,5-lactone 6-phosphate + NADH + H+ (R10907, EC 1.1.1.363). Catalysed by glucose-6-phosphate 1-dehydrogenase: EGX94_10155.
2. D-Glucono-1,5-lactone 6-phosphate => 6-Phospho-D-gluconate. D-Glucono-1,5-lactone 6-phosphate + H2O <=> 6-Phospho-D-gluconate (R02035, EC 3.1.1.31). Catalysed by 6-phosphogluconolactonase: pgl (EGX94_10145); 6-phosphogluconolactonase: EGX94_07440.
3. 6-Phospho-D-gluconate => D-Ribulose 5-phosphate. 6-Phospho-D-gluconate + NADP+ <=> D-Ribulose 5-phosphate + CO2 + NADPH + H+ (R01528, EC 1.1.1.44). Catalysed by 6-phosphogluconate dehydrogenase: gndA (EGX94_11370). Alternatively: 6-Phospho-D-gluconate + NAD+ <=> D-Ribulose 5-phosphate + CO2 + NADH + H+ (R10221, EC 1.1.1.343). Catalysed by 6-phosphogluconate dehydrogenase: gndA.
4. D-Ribulose 5-phosphate <=> D-Xylulose 5-phosphate (R01529, EC 5.1.3.1). Catalysed by ribulose-phosphate 3-epimerase: rpe (EGX94_12865).
5. From the product of step 3: D-Ribulose 5-phosphate <=> D-Ribose 5-phosphate. D-Ribose 5-phosphate <=> D-Ribulose 5-phosphate (R01056, EC 5.3.1.6). Catalysed by ribose 5-phosphate isomerase B: EGX94_08870.
6. D-Ribose 5-phosphate + D-Xylulose 5-phosphate <=> Sedoheptulose 7-phosphate + D-Glyceraldehyde 3-phosphate. Sedoheptulose 7-phosphate + D-Glyceraldehyde 3-phosphate <=> D-Ribose 5-phosphate + D-Xylulose 5-phosphate (R01641, EC 2.2.1.1). Catalysed by transketolase: EGX94_03385, EGX94_09285, EGX94_09290.
7. Sedoheptulose 7-phosphate + D-Glyceraldehyde 3-phosphate <=> D-Erythrose 4-phosphate + D-Fructose 6-phosphate (R08575, EC 2.2.1.2). Catalysed by transaldolase: EGX94_01685, EGX94_12325.
8. D-Erythrose 4-phosphate + D-Xylulose 5-phosphate <=> D-Fructose 6-phosphate + D-Glyceraldehyde 3-phosphate. D-Fructose 6-phosphate + D-Glyceraldehyde 3-phosphate <=> D-Erythrose 4-phosphate + D-Xylulose 5-phosphate (R01067, EC 2.2.1.1). Catalysed by transketolase: EGX94_03385, EGX94_09285, EGX94_09290.
9. D-Fructose 6-phosphate <=> alpha-D-Glucose 6-phosphate. alpha-D-Glucose 6-phosphate <=> D-Fructose 6-phosphate (R13199, EC 5.3.1.9). Catalysed by glucose-6-phosphate isomerase: EGX94_07735.
10. alpha-D-Glucose 6-phosphate <=> beta-D-Glucose 6-phosphate (R02739, EC 5.3.1.9). Catalysed by glucose-6-phosphate isomerase: EGX94_07735.

[Glycolysis (Embden-Meyerhof pathway), glucose => pyruvate (module M00001, complete in this genome)]
1. alpha-D-Glucose => alpha-D-Glucose 6-phosphate. Polyphosphate + alpha-D-Glucose <=> Polyphosphate + alpha-D-Glucose 6-phosphate (R02189, EC 2.7.1.63). Catalysed by polyphosphate glucokinase: EGX94_05465.
2. alpha-D-Glucose 6-phosphate <=> D-Fructose 6-phosphate. Reaction R13199 (EGX94_07735), as in step 9 of module M00004.
3. D-Fructose 6-phosphate => D-Fructose 1,6-bisphosphate. ATP + D-Fructose 6-phosphate <=> ADP + D-Fructose 1,6-bisphosphate (R00756, EC 2.7.1.11). Catalysed by 6-phosphofructokinase 1: EGX94_06655; 6-phosphofructokinase 2: EGX94_05050; ATP-dependent phosphofructokinase / diphosphate-dependent phosphofructokinase: EGX94_11460.
4. D-Fructose 1,6-bisphosphate <=> Glycerone phosphate + D-Glyceraldehyde 3-phosphate (R01068, EC 4.1.2.13). Catalysed by fructose-bisphosphate aldolase, class I: EGX94_06395; fructose-bisphosphate aldolase, class II: EGX94_04620, EGX94_04900, EGX94_05430.
5. Glycerone phosphate <=> D-Glyceraldehyde 3-phosphate. D-Glyceraldehyde 3-phosphate <=> Glycerone phosphate (R01015, EC 5.3.1.1). Catalysed by triosephosphate isomerase (TIM): EGX94_04615, EGX94_10130.
6. D-Glyceraldehyde 3-phosphate <=> 3-Phospho-D-glyceroyl phosphate. D-Glyceraldehyde 3-phosphate + Orthophosphate + NAD+ <=> 3-Phospho-D-glyceroyl phosphate + NADH + H+ (R01061, EC 1.2.1.12). Catalysed by glyceraldehyde 3-phosphate dehydrogenase (phosphorylating): gap (EGX94_10120).
7. 3-Phospho-D-glyceroyl phosphate <=> 3-Phospho-D-glycerate. ATP + 3-Phospho-D-glycerate <=> ADP + 3-Phospho-D-glyceroyl phosphate (R01512, EC 2.7.2.3). Catalysed by phosphoglycerate kinase: pgk (EGX94_10125).
8. 3-Phospho-D-glycerate <=> 2-Phospho-D-glycerate. 2-Phospho-D-glycerate <=> 3-Phospho-D-glycerate (R01518, EC 5.4.2.11). Catalysed by 2,3-bisphosphoglycerate-dependent phosphoglycerate mutase: EGX94_00065, EGX94_04670, EGX94_06450.
9. 2-Phospho-D-glycerate <=> Phosphoenolpyruvate. 2-Phospho-D-glycerate <=> Phosphoenolpyruvate + H2O (R00658, EC 4.2.1.11). Catalysed by enolase 1/2/3: EGX94_03745.
10. Phosphoenolpyruvate => Pyruvate. ATP + Pyruvate <=> ADP + Phosphoenolpyruvate (R00200, EC 2.7.1.40). Catalysed by pyruvate kinase: pyk (EGX94_09905).

[Citrate cycle (TCA cycle, Krebs cycle) (module M00009, complete in this genome)]
1. Acetyl-CoA + Oxaloacetate <=> Citrate. Citrate + CoA <=> Acetyl-CoA + H2O + Oxaloacetate (R00351, EC 2.3.3.1). Catalysed by citrate synthase: EGX94_07270.
2. Citrate => Isocitrate. Citrate <=> cis-Aconitate + H2O (R01325, EC 4.2.1.3). Catalysed by aconitate hydratase A / 2-methylisocitrate dehydratase: acnA (EGX94_01155). Then: Isocitrate <=> cis-Aconitate + H2O (R01900, EC 4.2.1.3). Catalysed by aconitate hydratase A / 2-methylisocitrate dehydratase: acnA. Alternatively: Citrate <=> Isocitrate (R01324, EC 4.2.1.3). Catalysed by aconitate hydratase A / 2-methylisocitrate dehydratase: acnA.
3. Isocitrate => 2-Oxoglutarate. Isocitrate + NADP+ <=> Oxalosuccinate + NADPH + H+ (R01899, EC 1.1.1.42). Catalysed by isocitrate dehydrogenase: EGX94_10595. Then: Oxalosuccinate <=> 2-Oxoglutarate + CO2 (R00268, EC 1.1.1.42). Catalysed by isocitrate dehydrogenase: EGX94_10595. Alternatively: Isocitrate + NADP+ <=> 2-Oxoglutarate + CO2 + NADPH + H+ (R00267, EC 1.1.1.42). Catalysed by isocitrate dehydrogenase: EGX94_10595.
4. 2-Oxoglutarate + Enzyme N6-(lipoyl)lysine => [Dihydrolipoyllysine-residue succinyltransferase] S-succinyldihydrolipoyllysine. Reaction R00621 then R03316 or R01700. No gene is listed for this step.
5. [Dihydrolipoyllysine-residue succinyltransferase] S-succinyldihydrolipoyllysine => Succinyl-CoA + Enzyme N6-(dihydrolipoyl)lysine. Reaction R02570. No gene is listed for this step.
6. Enzyme N6-(dihydrolipoyl)lysine => Enzyme N6-(lipoyl)lysine. Enzyme N6-(dihydrolipoyl)lysine + NAD+ <=> Enzyme N6-(lipoyl)lysine + NADH + H+ (R07618, EC 1.8.1.4). Catalysed by dihydrolipoyl dehydrogenase: lpdA (EGX94_00055).
- Alternative to steps 4-5: 2-Oxoglutarate <=> Succinyl-CoA. 2 Reduced ferredoxin + Succinyl-CoA + CO2 + 2 H+ <=> 2 Oxidized ferredoxin + 2-Oxoglutarate + CoA (R01197, EC 1.2.7.11, 1.2.7.3). Catalysed by 2-oxoglutarate/2-oxoacid ferredoxin oxidoreductase subunit alpha: EGX94_09315; 2-oxoglutarate/2-oxoacid ferredoxin oxidoreductase subunit beta: EGX94_09310.
7. Succinyl-CoA <=> Succinate. Succinyl-CoA + Acetate <=> Acetyl-CoA + Succinate (R10343, EC 2.8.3.18). Catalysed by succinyl-CoA:acetate CoA-transferase: EGX94_05300.
8. Succinate <=> Fumarate. Quinone + Succinate <=> Hydroquinone + Fumarate (R02164, EC 1.3.5.1). Catalysed by succinate dehydrogenase flavoprotein subunit: EGX94_12045; succinate dehydrogenase iron-sulfur subunit: EGX94_12050; succinate dehydrogenase cytochrome b subunit: EGX94_12040.
9. Fumarate <=> (S)-Malate. (S)-Malate <=> Fumarate + H2O (R01082, EC 4.2.1.2). Catalysed by fumarate hydratase, class II: fumC (EGX94_03330).
10. (S)-Malate <=> Oxaloacetate. (S)-Malate + NAD+ <=> Oxaloacetate + NADH + H+ (R00342, EC 1.1.1.37). Catalysed by malate dehydrogenase: EGX94_10590.

[Serine biosynthesis, glycerate-3P => serine (module M00020, complete in this genome)]
1. 3-Phospho-D-glycerate => 3-Phosphonooxypyruvate. 3-Phospho-D-glycerate + NAD+ <=> 3-Phosphonooxypyruvate + NADH + H+ (R01513, EC 1.1.1.95). Catalysed by D-3-phosphoglycerate dehydrogenase / 2-oxoglutarate reductase: EGX94_00385.
2. 3-Phosphonooxypyruvate => O-Phospho-L-serine. O-Phospho-L-serine + 2-Oxoglutarate <=> 3-Phosphonooxypyruvate + L-Glutamate (R04173, EC 2.6.1.52). Catalysed by phosphoserine aminotransferase: EGX94_04170.
3. O-Phospho-L-serine => L-Serine. O-Phospho-L-serine + H2O <=> L-Serine + Orthophosphate (R00582, EC 3.1.3.3). Catalysed by phosphoserine / homoserine phosphotransferase: thrH (EGX94_00310).

[Pyruvate oxidation, pyruvate => acetyl-CoA (module M00307, complete in this genome)]
1. Pyruvate + Thiamin diphosphate => 2-(alpha-Hydroxyethyl)thiamine diphosphate. Pyruvate + Thiamin diphosphate <=> 2-(alpha-Hydroxyethyl)thiamine diphosphate + CO2 (R00014, EC 1.2.4.1). Catalysed by pyruvate dehydrogenase E1 component: aceE (EGX94_00765).
2. 2-(alpha-Hydroxyethyl)thiamine diphosphate + Enzyme N6-(lipoyl)lysine <=> [Dihydrolipoyllysine-residue acetyltransferase] S-acetyldihydrolipoyllysine + Thiamin diphosphate (R03270, EC 1.2.4.1). Catalysed by pyruvate dehydrogenase E1 component: aceE.
3. [Dihydrolipoyllysine-residue acetyltransferase] S-acetyldihydrolipoyllysine => Acetyl-CoA + Enzyme N6-(dihydrolipoyl)lysine. Acetyl-CoA + Enzyme N6-(dihydrolipoyl)lysine <=> CoA + [Dihydrolipoyllysine-residue acetyltransferase] S-acetyldihydrolipoyllysine (R02569, EC 2.3.1.12). Catalysed by pyruvate dehydrogenase E2 component (dihydrolipoyllysine-residue acetyltransferase): sucB (EGX94_02860).
- Alternative to steps 1-3: Pyruvate => Acetyl-CoA. Pyruvate + CoA + NAD+ <=> Acetyl-CoA + CO2 + NADH + H+ (R00209, EC 1.2.1.104). Catalysed by pyruvate dehydrogenase E1 component: aceE; dihydrolipoyl dehydrogenase: lpdA; pyruvate dehydrogenase E2 component (dihydrolipoyllysine-residue acetyltransferase): sucB. Alternatively: 2 Reduced ferredoxin + Acetyl-CoA + CO2 + 2 H+ <=> 2 Oxidized ferredoxin + Pyruvate + CoA (R01196, EC 1.2.7.1, 1.2.7.11). Catalysed by 2-oxoglutarate/2-oxoacid ferredoxin oxidoreductase subunit alpha: EGX94_09315; 2-oxoglutarate/2-oxoacid ferredoxin oxidoreductase subunit beta: EGX94_09310; pyruvate-ferredoxin/flavodoxin oxidoreductase: nifJ (EGX94_05840), nifJ (EGX94_10690). Alternatively: Pyruvate + CoA + Oxidized flavodoxin <=> Acetyl-CoA + CO2 + Reduced flavodoxin (R10866, EC 1.2.8.1). Catalysed by pyruvate-ferredoxin/flavodoxin oxidoreductase: nifJ.
4. Enzyme N6-(dihydrolipoyl)lysine => Enzyme N6-(lipoyl)lysine. Reaction R07618 (lpdA), as in step 6 of module M00009.

[Cysteine biosynthesis, serine => cysteine (module M00021, complete in this genome)]
1. L-Serine => O-Acetyl-L-serine. L-Serine + Acetyl-CoA <=> O-Acetyl-L-serine + CoA (R00586, EC 2.3.1.30). Catalysed by serine O-acetyltransferase: cysE (EGX94_06020).
2. O-Acetyl-L-serine + Hydrogen sulfide => L-Cysteine. O-Acetyl-L-serine + Hydrogen sulfide <=> L-Cysteine + Acetate (R00897, EC 2.5.1.47). Catalysed by cysteine synthase: cysK (EGX94_02420), cysK (EGX94_03410).

[Phosphate acetyltransferase-acetate kinase pathway, acetyl-CoA => acetate (module M00579, complete in this genome)]
1. Acetyl-CoA <=> Acetyl phosphate. Acetyl-CoA + Orthophosphate <=> CoA + Acetyl phosphate (R00230, EC 2.3.1.8). Catalysed by phosphate acetyltransferase: EGX94_06295.
2. Acetyl phosphate <=> Acetate. ATP + Acetate <=> ADP + Acetyl phosphate (R00315, EC 2.7.2.1). Catalysed by acetate kinase: EGX94_06300.

[Semi-phosphorylative Entner-Doudoroff pathway, gluconate => glycerate-3P (module M00308, partly present)]
1. D-Gluconic acid => 2-Dehydro-3-deoxy-D-gluconate. Reaction R01538. No gene is listed for this step.
2. 2-Dehydro-3-deoxy-D-gluconate => 2-Dehydro-3-deoxy-6-phospho-D-gluconate. ATP + 2-Dehydro-3-deoxy-D-gluconate <=> ADP + 2-Dehydro-3-deoxy-6-phospho-D-gluconate (R01541, EC 2.7.1.45). Catalysed by 2-dehydro-3-deoxygluconokinase: EGX94_00775, EGX94_01600, EGX94_13090.
3. 2-Dehydro-3-deoxy-6-phospho-D-gluconate <=> D-Glyceraldehyde 3-phosphate + Pyruvate (R05605, EC 4.1.2.14). Catalysed by 2-dehydro-3-deoxyphosphogluconate aldolase / (4S)-4-hydroxy-2-oxoglutarate aldolase: EGX94_07725, eda (EGX94_13085).
4. D-Glyceraldehyde 3-phosphate <=> 3-Phospho-D-glyceroyl phosphate. Reaction R01061 (gap), as in step 6 of module M00001.
5. 3-Phospho-D-glyceroyl phosphate <=> 3-Phospho-D-glycerate. Reaction R01512 (pgk), as in step 7 of module M00001.

[Propanoyl-CoA metabolism, propanoyl-CoA => succinyl-CoA (module M00741, partly present)]
1. Propanoyl-CoA => (S)-Methylmalonyl-CoA. ATP + Propanoyl-CoA + HCO3- <=> ADP + Orthophosphate + (S)-Methylmalonyl-CoA (R01859, EC 6.4.1.3). Catalysed by acetyl-CoA/propionyl-CoA/long-chain acyl-CoA carboxylase, biotin carboxylase, biotin carboxyl carrier protein: EGX94_10730; propionyl-CoA/long-chain acyl-CoA carboxylase carboxyl transferase subunit: EGX94_10755.
2. (S)-Methylmalonyl-CoA => (R)-Methylmalonyl-CoA. (R)-Methylmalonyl-CoA <=> (S)-Methylmalonyl-CoA (R02765, EC 5.1.99.1). Catalysed by methylmalonyl-CoA/ethylmalonyl-CoA epimerase: mce (EGX94_00175).
3. (R)-Methylmalonyl-CoA <=> Succinyl-CoA (R00833, EC 5.4.99.2). Catalysed by methylmalonyl-CoA mutase: mutA (EGX94_08690), EGX94_08695.

[Further reactions]
- Acetyl-CoA => Malonyl-CoA. ATP + Acetyl-CoA + HCO3- <=> ADP + Orthophosphate + Malonyl-CoA (R00742, EC 6.4.1.2). Catalysed by acetyl-CoA/propionyl-CoA/long-chain acyl-CoA carboxylase, biotin carboxylase, biotin carboxyl carrier protein: EGX94_10730.
- Acetoacetyl-CoA <=> Acetyl-CoA. 2 Acetyl-CoA <=> CoA + Acetoacetyl-CoA (R00238, EC 2.3.1.9). Catalysed by acetyl-CoA C-acetyltransferase: EGX94_06185.
- (2S)-Ethylmalonyl-CoA <=> (2R)-Ethylmalonyl-CoA (R09979, EC 5.1.99.1). Catalysed by methylmalonyl-CoA/ethylmalonyl-CoA epimerase: mce.
- D-Erythrose 4-phosphate + Glycerone phosphate => Sedoheptulose 1,7-bisphosphate. Sedoheptulose 1,7-bisphosphate <=> Glycerone phosphate + D-Erythrose 4-phosphate (R01829, EC 4.1.2.13). Catalysed by fructose-bisphosphate aldolase, class I: EGX94_06395; fructose-bisphosphate aldolase, class II: EGX94_04620, EGX94_04900, EGX94_05430.
- Pyruvate => Phosphoenolpyruvate. ATP + Pyruvate + Orthophosphate <=> AMP + Phosphoenolpyruvate + Diphosphate (R00206, EC 2.7.9.1). Catalysed by pyruvate, orthophosphate dikinase: EGX94_05200.
- Glycine => L-Serine. 5,10-Methylenetetrahydrofolate + Glycine + H2O <=> Tetrahydrofolate + L-Serine (R00945, EC 2.1.2.1). Catalysed by glycine hydroxymethyltransferase: EGX94_04545.
- Glycine => Ammonia. Glycine + Tetrahydrofolate + NAD+ <=> 5,10-Methylenetetrahydrofolate + Ammonia + CO2 + NADH + H+ (R01221, EC 1.4.1.27). Catalysed by dihydrolipoyl dehydrogenase: lpdA; glycine cleavage system H protein: EGX94_01015.
- (S)-Malate <=> Pyruvate. (S)-Malate + NAD+ <=> Pyruvate + CO2 + NADH + H+ (R00214, EC 1.1.1.38). Catalysed by malate dehydrogenase (oxaloacetate-decarboxylating): EGX94_11710.
- Formate + Tetrahydrofolate => 10-Formyltetrahydrofolate. Tetrahydrofolate + Formate + ATP <=> ADP + Orthophosphate + 10-Formyltetrahydrofolate (R00943, EC 6.3.4.3). Catalysed by formate--tetrahydrofolate ligase: EGX94_09045.
- 10-Formyltetrahydrofolate => 5,10-Methenyltetrahydrofolate. 5,10-Methenyltetrahydrofolate + H2O <=> 10-Formyltetrahydrofolate + H+ (R01655, EC 3.5.4.9). Catalysed by methylenetetrahydrofolate dehydrogenase (NADP+) / methenyltetrahydrofolate cyclohydrolase: EGX94_10570.
- 5,10-Methenyltetrahydrofolate => 5,10-Methylenetetrahydrofolate. 5,10-Methylenetetrahydrofolate + NADP+ <=> 5,10-Methenyltetrahydrofolate + NADPH (R01220, EC 1.5.1.5). Catalysed by methylenetetrahydrofolate dehydrogenase (NADP+) / methenyltetrahydrofolate cyclohydrolase: EGX94_10570.
- 5,10-Methylenetetrahydrofolate => 5-Methyltetrahydrofolate. 5-Methyltetrahydrofolate + NAD+ <=> 5,10-Methylenetetrahydrofolate + NADH + H+ (R07168, EC 1.5.1.54). Catalysed by methylenetetrahydrofolate reductase (NADH): EGX94_09760.
- 3-Oxopropanoate => Acetyl-CoA. 3-Oxopropanoate + CoA + NAD+ <=> Acetyl-CoA + CO2 + NADH + H+ (R00705, EC 1.2.1.18, 1.2.1.27). Catalysed by malonate-semialdehyde dehydrogenase (acetylating) / methylmalonate-semialdehyde dehydrogenase: mmsA (EGX94_12430).
- 3-Oxopropanoate => Acetyl-CoA. 3-Oxopropanoate + CoA + NADP+ <=> Acetyl-CoA + CO2 + NADPH + H+ (R00706, EC 1.2.1.18). Catalysed by malonate-semialdehyde dehydrogenase (acetylating) / methylmalonate-semialdehyde dehydrogenase: mmsA.
- Dihydrolipoylprotein => Lipoylprotein. Dihydrolipoylprotein + NAD+ <=> Lipoylprotein + NADH + H+ (R03815, EC 1.8.1.4). Catalysed by dihydrolipoyl dehydrogenase: lpdA.
- D-Ribose 5-phosphate <=> 5-Phospho-alpha-D-ribose 1-diphosphate. ATP + D-Ribose 5-phosphate <=> AMP + 5-Phospho-alpha-D-ribose 1-diphosphate (R01049, EC 2.7.6.1). Catalysed by ribose-phosphate pyrophosphokinase: EGX94_03815, EGX94_06855.
- (Z)-But-2-ene-1,2,3-tricarboxylate <=> (2S,3R)-3-Hydroxybutane-1,2,3-tricarboxylate. (2S,3R)-3-Hydroxybutane-1,2,3-tricarboxylate <=> (Z)-But-2-ene-1,2,3-tricarboxylate + H2O (R04425, EC 4.2.1.99). Catalysed by aconitate hydratase A / 2-methylisocitrate dehydratase: acnA.
- 2-Oxoglutarate => Succinyl-CoA. 2-Oxoglutarate + CoA + NAD+ <=> Succinyl-CoA + CO2 + NADH + H+ (R08549, EC 1.2.1.105). Catalysed by dihydrolipoyl dehydrogenase: lpdA.
- alpha-D-Glucose 6-phosphate <=> beta-D-Fructose 6-phosphate (R02740, EC 5.3.1.9). Catalysed by glucose-6-phosphate isomerase: EGX94_07735.
- L-Serine => Ammonia + Pyruvate. L-Serine <=> Pyruvate + Ammonia (R00220, EC 4.3.1.19). Catalysed by threonine dehydratase: ilvA (EGX94_07810).

[Modules complete in this genome]
- Serine biosynthesis, glycerate-3P => serine (M00020)
- Cysteine biosynthesis, serine => cysteine (M00021)
- Citrate cycle, first carbon oxidation, oxaloacetate => 2-oxoglutarate (M00010)
- Citrate cycle, second carbon oxidation, 2-oxoglutarate => oxaloacetate (M00011)
- Glycolysis, core module involving three-carbon compounds (M00002)
- Pentose phosphate pathway (Pentose phosphate cycle) (M00004)
- PRPP biosynthesis, ribose-5P => PRPP (M00005)
- Pentose phosphate pathway, oxidative phase, glucose-6P => ribulose-5P (M00006)
- Glycolysis (Embden-Meyerhof pathway), glucose => pyruvate (M00001)
- Pentose phosphate pathway, non-oxidative phase, fructose-6P => ribose-5P (M00007)
- Citrate cycle (TCA cycle, Krebs cycle) (M00009)
- Phosphate acetyltransferase-acetate kinase pathway, acetyl-CoA => acetate (M00579)
- Pyruvate oxidation, pyruvate => acetyl-CoA (M00307)
